One subsystem of filtered-Reactions.tbl (DriesClose/Validation-PaRMMoSaHN), a genome-scale metabolic model of an organism or community that the file does not name: 9 reactions and 10 genes.

reaction | equation | compartment | EC | gene rule | PMID
(S)-Lactate:NAD+ oxidoreductase | NAD + L-Lactate ⇌ H+ + Pyruvate + NADH | cytosol | 1.1.1.27 | MAHDIM_02510 or MAHDIM_02850 or MAHDIM_06440 or MAHDIM_07580 | -
Pyruvate:carbon-dioxide ligase (ADP-forming) | Pyruvate + ATP + H2CO3 → Phosphate + H+ + ADP + Oxaloacetate | cytosol | 6.4.1.1 | MAHDIM_03765 | -
(S)-malate hydro-lyase (fumarate-forming) | L-Malate ⇌ H2O + Fumarate | cytosol | 4.2.1.2 | - | -
fumarate reductase | Fumarate + Menaquinol 8 → Succinate + Menaquinone 8 | cytosol | 1.3.5.1 | (MAHDIM_02485 or MAHDIM_07070 or MAHDIM_07075) and MAHDIM_06420 | -
succinate dehydrogenase (menaquinol 7:0 proton) | Fumarate [cytosol] + mql7 [extracellular space] ⇌ Succinate [cytosol] + Menaquinone 7 [extracellular space] | several | 1.3.5.1 | (MAHDIM_02485 or MAHDIM_07070 or MAHDIM_07075) and MAHDIM_06420 | -
fumarate reductase | Fumarate + 2-Demethylmenaquinol 8 → Succinate + 2-Demethylmenaquinone 8 | cytosol | 1.3.5.1 | (MAHDIM_02485 or MAHDIM_07070 or MAHDIM_07075) and MAHDIM_06420 | -
succinate dehydrogenase (methylmenaquinol 7: 0proton) | Fumarate [cytosol] + methymenaquinol 7 [extracellular space] → Succinate [cytosol] + methylmenaquinone 7 [extracellular space] | several | 1.3.5.1 | (MAHDIM_02485 or MAHDIM_07070 or MAHDIM_07075) and MAHDIM_06420 | -
3-Mercaptolactate:NAD+ oxidoreductase | NAD + 3-Mercaptolactate ⇌ H+ + NADH + Mercaptopyruvate | cytosol | 1.1.1.27 | MAHDIM_02510 or MAHDIM_02850 or MAHDIM_06440 or MAHDIM_07580 | -
methylmalonyl-CoA carboxy-lyase | H+ + L-methylmalonyl-CoA → CO2 + Propionyl-CoA | cytosol | 4.1.1.9 | MAHDIM_04625 | -

Genes: MAHDIM_03765, MAHDIM_02510, MAHDIM_02850, MAHDIM_06440, MAHDIM_07580, MAHDIM_02485, MAHDIM_07070, MAHDIM_07075, MAHDIM_06420, MAHDIM_04625

Subsystem: PWY-8086-GS